One subsystem of AGORA2 Staphylococcus warneri SG1, a genome-scale metabolic model of Staphylococcus warneri SG1, version 2.01: 11 reactions and 12 genes.

1. adenylsuccinate lyase, EC 4.3.2.2
   N6-(1,2-Dicarboxyethyl)-AMP ⇌ AMP + Fumarate  (cytosol)
   Genes: 1194526.3.peg.886

2. adenylosuccinate lyase, EC 4.3.2.2
   (S)-2-[5-Amino-1-(5-phospho-D-ribosyl)imidazole-4-carboxamido]succinate ⇌ 5-Amino-1-(5-Phospho-D-ribosyl)imidazole-4-carboxamide + Fumarate  (cytosol)
   Genes: 1194526.3.peg.886

3. Phosphoribosylaminoimidazolecarboxamide Formyltransferase, EC 2.1.2.3
   10-Formyltetrahydrofolate + 5-Amino-1-(5-Phospho-D-ribosyl)imidazole-4-carboxamide ⇌ 5-Formamido-1-(5-phospho-D-ribosyl)imidazole-4-carboxamide + 5,6,7,8-Tetrahydrofolate  (cytosol)
   Genes: 1194526.3.1685_12.peg

4. IMP Cyclohydrolase, EC 2.1.2.3, 3.5.4.10
   H2O + IMP ⇌ 5-Formamido-1-(5-phospho-D-ribosyl)imidazole-4-carboxamide  (cytosol)
   Genes: 1194526.3.1685_12.peg

5. Glutamine Phosphoribosyldiphosphate Amidotransferase, EC 2.4.2.14
   L-glutamine + H2O + 5-Phospho-alpha-D-ribose 1-diphosphate → L-glutamate + Diphosphate + 5-Phospho-beta-D-ribosylamine  (cytosol)
   Genes: 1194526.3.1688.peg

6. phosphoribosylglycinamide synthetase, EC 6.3.4.13
   ATP + Glycine + 5-Phospho-beta-D-ribosylamine → ADP + N1-(5-Phospho-D-ribosyl)glycinamide + H+ + phosphate  (cytosol)
   Genes: 1194526.3.1684.peg

7. phosphoribosylglycinamide formyltransferase, irreversible, EC 2.1.2.2
   10-Formyltetrahydrofolate + N1-(5-Phospho-D-ribosyl)glycinamide → N2-Formyl-N1-(5-phospho-D-ribosyl)glycinamide + H+ + 5,6,7,8-Tetrahydrofolate  (cytosol)
   Genes: 1194526.3.1686_3.peg

8. Phosphoribosylformylglycinamidine Synthase, EC 6.3.5.3
   ATP + N2-Formyl-N1-(5-phospho-D-ribosyl)glycinamide + L-glutamine + H2O → ADP + 2-(Formamido)-N1-(5-phospho-D-ribosyl)acetamidine + L-glutamate + H+ + phosphate  (cytosol)
   Genes: 1194526.3.1689_5.peg or 1194526.3.1690_6.peg or 1194526.3.1691_7.peg

9. phosphoribosylaminoimidazole synthase, EC 6.3.3.1
   ATP + 2-(Formamido)-N1-(5-phospho-D-ribosyl)acetamidine → ADP + 5-amino-1-(5-phospho-D-ribosyl)imidazole + 2 H+ + phosphate  (cytosol)
   Genes: 1194526.3.1687_8.peg

10. Phosphoribosylaminoimidazole carboxylase, EC 4.1.1.21
   5-amino-1-(5-phospho-D-ribosyl)imidazole + ATP + Bicarbonate → 5-amino-1-(5-phospho-D-ribosyl)imidazole-4-carboxylate + ADP + H+ + phosphate  (cytosol)
   Genes: 1194526.3.1693_9.peg or 1194526.3.1694_22.peg

11. phosphoribosylaminoimidazolesuccinocarboxamide synthase, EC 6.3.2.6
   5-amino-1-(5-phospho-D-ribosyl)imidazole-4-carboxylate + L-aspartate + ATP → (S)-2-[5-Amino-1-(5-phospho-D-ribosyl)imidazole-4-carboxamido]succinate + ADP + H+ + phosphate  (cytosol)
   Genes: 1194526.3.1692_10.peg

Subsystem: Purine synthesis